Cardiolipin Biosynthesis CL(16:0/18:1(9Z)/22:5(4Z,7Z,10Z,13Z,16Z)/20:3(11Z,14Z,17Z)) (SMP0206313)

Organism: Homo sapiens
Category: Metabolic

Description:
Cardiolipin (CL) is an important component of the inner mitochondrial membrane where it constitutes about 20% of the total lipid composition. It is essential for the optimal function of numerous enzymes that are involved in mitochondrial energy metabolism (Wikipedia). Cardiolipin biosynthesis occurs mainly in the mitochondria, but there also exists an alternative synthesis route for CDP-diacylglycerol that takes place in the endoplasmic reticulum. This second route may supplement this pathway. All membrane-localized enzymes are coloured dark green in the image. First, dihydroxyacetone phosphate (or glycerone phosphate) from glycolysis is used by the cytosolic enzyme glycerol-3-phosphate dehydrogenase [NAD(+)] to synthesize sn-glycerol 3-phosphate. Second, the mitochondrial outer membrane enzyme glycerol-3-phosphate acyltransferase esterifies an acyl-group to the sn-1 position of sn-glycerol 3-phosphate to form 1-acyl-sn-glycerol 3-phosphate (lysophosphatidic acid or LPA). Third, the enzyme 1-acyl-sn-glycerol-3-phosphate acyltransferase converts LPA into phosphatidic acid (PA or 1,2-diacyl-sn-glycerol 3-phosphate) by esterifying an acyl-group to the sn-2 position of the glycerol backbone. PA is then transferred to the inner mitochondrial membrane to continue cardiolipin synthesis. Fourth, magnesium-dependent phosphatidate cytidylyltransferase catalyzes the conversion of PA into CDP-diacylglycerol. Fifth, CDP-diacylglycerol--glycerol-3-phosphate 3-phosphatidyltransferase synthesizes phosphatidylglycerophosphate (PGP). Sixth, phosphatidylglycerophosphatase and protein-tyrosine phosphatase dephosphorylates PGP to form phosphatidylglycerol (PG). Last, cardiolipin synthase catalyzes the synthesis of cardiolipin by transferring a phosphatidyl group from a second CDP-diacylglycerol to PG. It requires a divalent metal cation cofactor.

Proteins:
Glycerol-3-phosphate dehydrogenase [NAD(+)], cytoplasmic (GPD1, P21695); 1-Acyl-sn-glycerol-3-phosphate acyltransferase epsilon (AGPAT5, Q9NUQ2); Phosphatidate cytidylyltransferase 2 (CDS2, O95674); CDP-diacylglycerol--glycerol-3-phosphate 3-phosphatidyltransferase, mitochondrial (PGS1, Q32NB8); Phosphatidylglycerophosphatase and protein-tyrosine phosphatase 1 (PTPMT1, Q8WUK0); Cardiolipin synthase (CRLS1, Q9UJA2); Glycerol-3-phosphate acyltransferase

Genes in the diagram:
GPAM

Metabolites:
CDP-DG(16:0/18:1(9Z)); Coenzyme A; Cytidine monophosphate; Cytidine triphosphate; Dihydroxyacetone phosphate; Glycerol 3-phosphate; Hydrogen Ion; LysoPA(16:0/0:0); NAD; NADH; Oleoyl-CoA; PA(16:0/18:1(9Z)); PG(16:0/16:0); PGP(16:0/18:1(9Z)); Phosphate; Pyrophosphate; Water

Reactions among these elements:
1. Dihydroxyacetone phosphate + NADH => Glycerol 3-phosphate + NAD; catalyst: Glycerol-3-phosphate dehydrogenase [NAD(+)], cytoplasmic (GPD1)
2. LysoPA(16:0/0:0) + Oleoyl-CoA => PA(16:0/18:1(9Z)) + Coenzyme A; catalyst: 1-Acyl-sn-glycerol-3-phosphate acyltransferase epsilon (AGPAT5)
3. Cytidine triphosphate + PA(16:0/18:1(9Z)) => Pyrophosphate + CDP-DG(16:0/18:1(9Z)); catalyst: Phosphatidate cytidylyltransferase 2 (CDS2)
4. CDP-DG(16:0/18:1(9Z)) + Glycerol 3-phosphate => PGP(16:0/18:1(9Z)) + Cytidine monophosphate; catalyst: CDP-diacylglycerol--glycerol-3-phosphate 3-phosphatidyltransferase, mitochondrial (PGS1)

References:
PMID 16678169, PMID 21173190, PMID 22409430, PMID 18238778, PMID 16460752, PMID 24549054, PMID 7772607, PMID 14702039, PMID 17974005